Model Exported from COBRA Toolbox (emilpaulitz/PCM): fatty acid synthesis
Organism: Arabidopsis thaliana
47 reactions and 26 genes.

1. A-CoA carboxylase (ACoAC_h), EC 6.4.1.2
   Adenosine 5-triphosphate + [FA0705] CoA 2:0 [Acetyl coenzyme A] + Bicarbonate => Adenosine 5-diphosphate + Orthophosphate + H+, proton + [FA0705] CoA 3:1;O2 [Malonyl-Coenzyme A]  (chloroplast)
   Genes: (accD [AtCg00500] and CAC3 [At2g38040] and BCCP2 [At5g15530] and lcl_JAFBII010000008.1_prot_KAH7674650.1_1357) or (accD [AtCg00500] and CAC3 [At2g38040] and CAC1 [At5g16390] and lcl_JAFBII010000008.1_prot_KAH7674650.1_1357)
   Rhea 11308, 11309; KEGG R00742; MetaNetX MNXR190515

2. enoyl-(acyl carrier protein) reductase (ENR_NADH_h1), EC 1.3.1.9
   NADH + H+, proton + [FA0706] 4:1(2E)-acp [But-2-enoyl-(acyl-carrier-protein)] => NAD+ + [FA0706] 4:0-acp [Butyryl-(acyl-carrier-protein)]  (chloroplast)
   Genes: IHE45_05G235900 or IHE45_08G046700
   KEGG R04429; MetaNetX MNXR148725

3. ketoacyl-(ACP) synthase I (KASI_h1), EC 2.3.1.41
   H+, proton + Malonyl-acyl-carrier-protein + [FA0706] 4:0-acp [Butyryl-(acyl-carrier-protein)] => CO2, carbon dioxide + holo-[acyl-carrier-protein] + [FA0706] 6:1;O-acp [3-Oxohexanoyl-(acyl-carrier-protein)]  (chloroplast)
   Genes: IHE45_05G232400 or IHE45_06G093800
   Evidence: PMID 21081696
   KEGG R04952; MetaNetX MNXR149050

4. malonyl-CoA:[acyl-carrier-protein] S-malonyltransferase (R01626), EC 2.3.1.39, 2.3.1.85, 2.3.1.86, 2.3.1.-
   [FA0705] CoA 3:1;O2 [Malonyl-Coenzyme A] + holo-[acyl-carrier-protein] <=> CoA + Malonyl-acyl-carrier-protein  (chloroplast)
   Genes: lcl_JAFBII010000009.1_prot_KAH7672566.1_932
   KEGG R01626; MetaNetX MNXR145555

5. ketoacyl-(ACP) synthase I (KASI_h2), EC 2.3.1.41
   H+, proton + Malonyl-acyl-carrier-protein + [FA0706] 6:0-acp [Hexanoyl-(acyl-carrier-protein)] => CO2, carbon dioxide + holo-[acyl-carrier-protein] + [FA0706] 8:1;O-acp [3-Oxooctanoyl-(acyl-carrier-protein)]  (chloroplast)
   Genes: IHE45_05G232400 or IHE45_06G093800
   Evidence: PMID 21081696
   KEGG R04957; MetaNetX MNXR149060

6. decanoyl-[acyl-carrier protein] hydrolase (R08158), EC 3.1.2.21
   H2O, water + [FA0706] 10:0-acp [Decanoyl-(acyl-carrier-protein)] <=> H+, proton + holo-[acyl-carrier-protein] + Decanoic acid  (chloroplast)
   Genes: Q39473
   KEGG R08158; MetaNetX MNXR150154

7. enoyl-(acyl carrier protein) reductase (ENR_NADH_h2), EC 1.3.1.9
   NADH + H+, proton + [FA0706] 6:1(2E)-acp [trans-Hex-2-enoyl-(acyl-carrier-protein)] => NAD+ + [FA0706] 6:0-acp [Hexanoyl-(acyl-carrier-protein)]  (chloroplast)
   Genes: IHE45_05G235900 or IHE45_08G046700
   KEGG R04955; MetaNetX MNXR149054

8. enoyl-(acyl carrier protein) reductase (ENR_NADH_h3), EC 1.3.1.9
   NADH + H+, proton + [FA0706] 8:1(2E)-acp [trans-Oct-2-enoyl-(acyl-carrier-protein)] => NAD+ + [FA0706] 8:0-acp [Octanoyl-(acyl-carrier-protein)]  (chloroplast)
   Genes: IHE45_05G235900 or IHE45_08G046700
   KEGG R04958; MetaNetX MNXR149064

9. ketoacyl-(ACP) synthase I (KASI_h3), EC 2.3.1.41
   H+, proton + Malonyl-acyl-carrier-protein + [FA0706] 8:0-acp [Octanoyl-(acyl-carrier-protein)] => CO2, carbon dioxide + holo-[acyl-carrier-protein] + [FA0706] 10:1;O-acp [3-Oxodecanoyl-(acyl-carrier-protein)]  (chloroplast)
   Genes: IHE45_05G232400 or IHE45_06G093800
   Evidence: PMID 21081696
   KEGG R04960; MetaNetX MNXR149070

10. dodecanoyl-[acyl-carrier-protein] hydrolase (R04014), EC 3.1.2.21
   H2O, water + [FA0706] 12:0-acp [Lauroyl-(acyl-carrier-protein)] <=> H+, proton + holo-[acyl-carrier-protein] + Dodecanoic acid  (chloroplast)
   Genes: FaTA [At3g25110] or AT4G13050 [At4g13050]
   KEGG R04014; MetaNetX MNXR148504

11. enoyl-(acyl carrier protein) reductase (ENR_NADH_h4), EC 1.3.1.9
   NADH + H+, proton + [FA0706] 10:1(2E)-acp [10:1(2E)-acp [trans-Dec-2-enoyl-(acyl-carrier-protein)]] => NAD+ + [FA0706] 10:0-acp [Decanoyl-(acyl-carrier-protein)]  (chloroplast)
   Genes: IHE45_05G235900 or IHE45_08G046700
   KEGG R04961; MetaNetX MNXR149074

12. ketoacyl-(ACP) synthase I (KASI_h4), EC 2.3.1.41
   H+, proton + Malonyl-acyl-carrier-protein + [FA0706] 10:0-acp [Decanoyl-(acyl-carrier-protein)] => CO2, carbon dioxide + holo-[acyl-carrier-protein] + [FA0706] 12:1;O-acp [3-Oxododecanoyl-(acyl-carrier-protein)]  (chloroplast)
   Genes: IHE45_05G232400 or IHE45_06G093800
   Evidence: PMID 21081696
   KEGG R04963; MetaNetX MNXR149078

13. octanoyl-[acyl-carrier protein] hydrolase (R08157), EC 3.1.2.21
   H2O, water + [FA0706] 8:0-acp [Octanoyl-(acyl-carrier-protein)] <=> holo-[acyl-carrier-protein] + Octanoic acid  (chloroplast)
   Genes: Q39473
   KEGG R08157; MetaNetX MNXR150152

14. 3-oxoacyl-(acyl-carrier-protein) reductase (KAR_h5), EC 1.1.1.100
   NADPH + H+, proton + [FA0706] 12:1;O-acp [3-Oxododecanoyl-(acyl-carrier-protein)] => NADP+ + [FA0706] 12:0;O-acp [(R)-3-Hydroxydodecanoyl-(acyl-carrier-protein)]  (chloroplast)
   Genes: IHE45_10G048000 or IHE45_14G104400
   KEGG R04964; MetaNetX MNXR152658

15. 3-hydroxyacyl-(acyl-carrier-protein) dehydratase (HAD_h5), EC 4.2.1.59
   [FA0706] 12:0;O-acp [(R)-3-Hydroxydodecanoyl-(acyl-carrier-protein)] => H2O, water + [FA0706] 12:1(2E)-acp [trans-Dodec-2-enoyl-(acyl-carrier-protein)]  (chloroplast)
   Genes: IHE45_10G077900
   Evidence: PMID 19101548
   KEGG R04965; MetaNetX MNXR152621

16. tetradecanoyl-[acyl-carrier protein] hydrolase (R08159), EC 3.1.2.14
   H2O, water + [FA0706] 14:0-acp [Tetradecanoyl-(acyl-carrier-protein)] => holo-[acyl-carrier-protein] + Tetradecanoic acid  (chloroplast)
   Genes: FaTA [At3g25110] or AT4G13050 [At4g13050]
   KEGG R08159; MetaNetX MNXR150156
   Note: Imported from aragem model, gpr from Uniprot

17. enoyl-(acyl carrier protein) reductase (ENR_NADH_h5), EC 1.3.1.9
   NADH + H+, proton + [FA0706] 12:1(2E)-acp [trans-Dodec-2-enoyl-(acyl-carrier-protein)] => NAD+ + [FA0706] 12:0-acp [Lauroyl-(acyl-carrier-protein)]  (chloroplast)
   Genes: IHE45_05G235900 or IHE45_08G046700
   KEGG R04724; MetaNetX MNXR148942

18. ketoacyl-(ACP) synthase I (KASI_h5), EC 2.3.1.41
   H+, proton + Malonyl-acyl-carrier-protein + [FA0706] 12:0-acp [Lauroyl-(acyl-carrier-protein)] => CO2, carbon dioxide + holo-[acyl-carrier-protein] + [FA0706] 14:1;O-acp [3-Oxotetradecanoyl-(acyl-carrier-protein)]  (chloroplast)
   Genes: IHE45_05G232400 or IHE45_06G093800
   Evidence: PMID 21081696
   KEGG R04726; MetaNetX MNXR148950

19. 3-oxoacyl-(acyl-carrier-protein) reductase (KAR_h6), EC 1.1.1.100
   NADPH + H+, proton + [FA0706] 14:1;O-acp [3-Oxotetradecanoyl-(acyl-carrier-protein)] => NADP+ + [FA0706] 14:0;O-acp [(3R)-3-Hydroxytetradecanoyl-(acyl-carrier-protein)]  (chloroplast)
   Genes: IHE45_10G048000 or IHE45_14G104400
   KEGG R04566; MetaNetX MNXR152661

20. 3-hydroxyacyl-(acyl-carrier-protein) dehydratase (HAD_h6), EC 4.2.1.59
   [FA0706] 14:0;O-acp [(3R)-3-Hydroxytetradecanoyl-(acyl-carrier-protein)] => H2O, water + [FA0706] 14:1(2E)-acp [trans-Tetradec-2-enoyl-(acyl-carrier-protein)]  (chloroplast)
   Genes: IHE45_10G077900
   Evidence: PMID 19101548
   KEGG R04568; MetaNetX MNXR152624

21. enoyl-(acyl carrier protein) reductase (ENR_NADH_h6), EC 1.3.1.9
   NADH + H+, proton + [FA0706] 14:1(2E)-acp [trans-Tetradec-2-enoyl-(acyl-carrier-protein)] => NAD+ + [FA0706] 14:0-acp [Tetradecanoyl-(acyl-carrier-protein)]  (chloroplast)
   Genes: IHE45_05G235900 or IHE45_08G046700
   KEGG R04966; MetaNetX MNXR149082

22. ketoacyl-(ACP) synthase I (KASI_h6), EC 2.3.1.41
   H+, proton + Malonyl-acyl-carrier-protein + [FA0706] 14:0-acp [Tetradecanoyl-(acyl-carrier-protein)] => CO2, carbon dioxide + holo-[acyl-carrier-protein] + [FA0706] 16:1;O-acp [3-Oxohexadecanoyl-(acyl-carrier-protein)]  (chloroplast)
   Genes: IHE45_05G232400 or IHE45_06G093800
   Evidence: PMID 21081696
   KEGG R04968; MetaNetX MNXR149088

23. 3-oxoacyl-(acyl-carrier-protein) reductase (KAR_h7), EC 1.1.1.100
   NADPH + H+, proton + [FA0706] 16:1;O-acp [3-Oxohexadecanoyl-(acyl-carrier-protein)] => NADP+ + [FA0706] 16:0;O-acp [(3R)-3-Hydroxypalmitoyl-(acyl-carrier-protein)]  (chloroplast)
   Genes: IHE45_10G048000 or IHE45_14G104400
   KEGG R04543; MetaNetX MNXR152665

24. 3-hydroxyacyl-(acyl-carrier-protein) dehydratase (HAD_h7), EC 4.2.1.59
   [FA0706] 16:0;O-acp [(3R)-3-Hydroxypalmitoyl-(acyl-carrier-protein)] => H2O, water + [FA0706] 16:1(2E)-acp [trans-Hexadec-2-enoyl-(acyl-carrier-protein)]  (chloroplast)
   Genes: IHE45_10G077900
   Evidence: PMID 19101548
   KEGG R04544; MetaNetX MNXR152628

25. enoyl-(acyl carrier protein) reductase (ENR_NADH_h7), EC 1.3.1.9
   NADH + H+, proton + [FA0706] 16:1(2E)-acp [trans-Hexadec-2-enoyl-(acyl-carrier-protein)] => NAD+ + [FA0706] 16:0-acp [Hexadecanoyl-[acyl-carrier-protein]]  (chloroplast)
   Genes: IHE45_05G235900 or IHE45_08G046700
   KEGG R04969; MetaNetX MNXR149092

26. ketoacyl-(ACP) synthase II (KASII_h), EC 2.3.1.179
   H+, proton + Malonyl-acyl-carrier-protein + [FA0706] 16:0-acp [Hexadecanoyl-[acyl-carrier-protein]] => CO2, carbon dioxide + holo-[acyl-carrier-protein] + [FA0706] 18:1;O-acp [3-Oxostearoyl-(acyl-carrier-protein)]  (chloroplast)
   Genes: IHE45_17G060900
   KEGG R07762; MetaNetX MNXR150058

27. 3-oxoacyl-(acyl-carrier-protein) reductase (KAR_h8), EC 1.1.1.100
   NADPH + H+, proton + [FA0706] 18:1;O-acp [3-Oxostearoyl-(acyl-carrier-protein)] => NADP+ + [FA0706] 18:0;O-acp [(R)-3-Hydroxyoctadecanoyl-(acyl-carrier-protein)]  (chloroplast)
   Genes: IHE45_10G048000 or IHE45_14G104400
   KEGG R07763; MetaNetX MNXR111352

28. 3-hydroxyacyl-(acyl-carrier-protein) dehydratase (HAD_h8), EC 4.2.1.59
   [FA0706] 18:0;O-acp [(R)-3-Hydroxyoctadecanoyl-(acyl-carrier-protein)] => H2O, water + [FA0706] 18:1(2E)-acp [trans-Octadec-2-enoyl-(acyl-carrier-protein)]  (chloroplast)
   Genes: IHE45_10G077900
   Evidence: PMID 19101548
   KEGG R10208; MetaNetX MNXR150777

29. enoyl-(acyl carrier protein) reductase (ENR_NADH_h8), EC 1.3.1.9
   NADH + H+, proton + [FA0706] 18:1(2E)-acp [trans-Octadec-2-enoyl-(acyl-carrier-protein)] => NAD+ + [FA0706] 18:0-acp [Stearoyl-(acyl-carrier-protein)]  (chloroplast)
   Genes: IHE45_05G235900 or IHE45_08G046700
   KEGG R07765; MetaNetX MNXR150062

30. stearoyl-(acyl-carrier-protein) 9-desaturase (SAD_h), EC 1.14.19.2
   O2, oxygen + 2 H+, proton + 2 Reduced ferredoxin + [FA0706] 18:0-acp [Stearoyl-(acyl-carrier-protein)] => 2 H2O, water + 2 Oxidized ferredoxin + [FA0706] 18:1(9Z)-acp [Oleoyl-(acyl-carrier-protein)]  (chloroplast)
   Genes: IHE45_04G000600 or IHE45_04G028300 or IHE45_14G099900 or lcl_JAFBII010000004.1_prot_KAH7684777.1_6 or lcl_JAFBII010000014.1_prot_KAH7664110.1_1493 or lcl_JAFBII010000014.1_prot_KAH7664111.1_1494
   Evidence: PMID 17072561
   KEGG R03370; MetaNetX MNXR148126

31. 3-oxoacyl-(acyl-carrier-protein) reductase (KAR_h1), EC 1.1.1.100
   NADPH + H+, proton + [FA0706] 4:0-acp [Acetoacetyl-(acyl-carrier-protein)] => NADP+ + [FA0706] 4:0;3OH-acp [(3R)-3-Hydroxybutanoyl-(acyl-carrier-protein)]  (chloroplast)
   Genes: IHE45_10G048000 or IHE45_14G104400
   KEGG R04533; MetaNetX MNXR152672

32. 3-hydroxyacyl-(acyl-carrier-protein) dehydratase (HAD_h1), EC 4.2.1.59
   [FA0706] 4:0;3OH-acp [(3R)-3-Hydroxybutanoyl-(acyl-carrier-protein)] => H2O, water + [FA0706] 4:1(2E)-acp [But-2-enoyl-(acyl-carrier-protein)]  (chloroplast)
   Genes: IHE45_10G077900
   Evidence: PMID 19101548
   KEGG R04428; MetaNetX MNXR152635

33. 3-oxoacyl-(acyl-carrier-protein) reductase (KAR_h2), EC 1.1.1.100
   NADPH + H+, proton + [FA0706] 6:1;O-acp [3-Oxohexanoyl-(acyl-carrier-protein)] => NADP+ + [FA0706] 6:0;O-acp [(R)-3-Hydroxyhexanoyl-(acyl-carrier-protein)]  (chloroplast)
   Genes: IHE45_10G048000 or IHE45_14G104400
   KEGG R04953; MetaNetX MNXR152675

34. 3-hydroxyacyl-(acyl-carrier-protein) dehydratase (HAD_h2), EC 4.2.1.59
   [FA0706] 6:0;O-acp [(R)-3-Hydroxyhexanoyl-(acyl-carrier-protein)] => H2O, water + [FA0706] 6:1(2E)-acp [trans-Hex-2-enoyl-(acyl-carrier-protein)]  (chloroplast)
   Genes: IHE45_10G077900
   Evidence: PMID 19101548
   KEGG R04954; MetaNetX MNXR152637

35. 3-oxoacyl-(acyl-carrier-protein) reductase (KAR_h3), EC 1.1.1.100
   NADPH + H+, proton + [FA0706] 8:1;O-acp [3-Oxooctanoyl-(acyl-carrier-protein)] => NADP+ + [FA0706] 8:1;O-acp [(3R)-3-Hydroxyoctanoyl-(acyl-carrier-protein)]  (chloroplast)
   Genes: IHE45_10G048000 or IHE45_14G104400
   KEGG R04536; MetaNetX MNXR152678

36. 3-hydroxyacyl-(acyl-carrier-protein) dehydratase (HAD_h3), EC 4.2.1.59
   [FA0706] 8:1;O-acp [(3R)-3-Hydroxyoctanoyl-(acyl-carrier-protein)] => H2O, water + [FA0706] 8:1(2E)-acp [trans-Oct-2-enoyl-(acyl-carrier-protein)]  (chloroplast)
   Genes: IHE45_10G077900
   Evidence: PMID 19101548
   KEGG R04537; MetaNetX MNXR152640

37. 3-oxoacyl-(acyl-carrier-protein) reductase (KAR_h4), EC 1.1.1.100
   NADPH + H+, proton + [FA0706] 10:1;O-acp [3-Oxodecanoyl-(acyl-carrier-protein)] => NADP+ + [FA0706] 10:0;O-acp [(R)-3-Hydroxydecanoyl-(acyl-carrier-protein)]  (chloroplast)
   Genes: IHE45_10G048000 or IHE45_14G104400
   KEGG R04534; MetaNetX MNXR152654

38. 3-hydroxyacyl-(acyl-carrier-protein) dehydratase (HAD_h4), EC 4.2.1.59
   [FA0706] 10:0;O-acp [(R)-3-Hydroxydecanoyl-(acyl-carrier-protein)] => H2O, water + [FA0706] 10:1(2E)-acp [10:1(2E)-acp [trans-Dec-2-enoyl-(acyl-carrier-protein)]]  (chloroplast)
   Genes: IHE45_10G077900
   Evidence: PMID 19101548
   KEGG R04535; MetaNetX MNXR152618

39. ketoacyl-(ACP) synthase III (KASIII_h), EC 2.3.1.180
   [FA0705] CoA 2:0 [Acetyl coenzyme A] + H+, proton + Malonyl-acyl-carrier-protein => CoA + CO2, carbon dioxide + [FA0706] 4:0-acp [Acetoacetyl-(acyl-carrier-protein)]  (chloroplast)
   Genes: IHE45_05G212100 or IHE45_19G027700
   Evidence: PMID 20547590
   KEGG R10707; MetaNetX MNXR189686

40. long chain fatty acyl-CoA synthetase (LACS_h1), EC 6.2.1.3
   Adenosine 5-triphosphate [chloroplast] + CoA [chloroplast] + [FA0101] FA 16:0 [outerChloroplastEnvelopeMembrane] => Diphosphate, Pyrophosphate [chloroplast] + Adenosine 5-monophosphate [chloroplast] + [FA0705] CoA 16:0 [Palmitoyl-CoA] [outerChloroplastEnvelopeMembrane]
   Genes: IHE45_04G004900
   Rhea 30751, 30752; KEGG R01280; MetaNetX MNXR191008

41. long chain fatty acyl-CoA synthetase (LACS_h2), EC 6.2.1.3
   Adenosine 5-triphosphate [chloroplast] + CoA [chloroplast] + [FA0101] FA 18:0 [outerChloroplastEnvelopeMembrane] => Diphosphate, Pyrophosphate [chloroplast] + Adenosine 5-monophosphate [chloroplast] + [FA0705] CoA 18:0 [Stearoyl-CoA] [outerChloroplastEnvelopeMembrane]
   Genes: IHE45_04G004900
   KEGG R00390; MetaNetX MNXR146918

42. long chain fatty acyl-CoA synthetase (LACS_h3), EC 6.2.1.3
   Adenosine 5-triphosphate [chloroplast] + CoA [chloroplast] + [FA0101] FA 18:1(9Z) [outerChloroplastEnvelopeMembrane] => Diphosphate, Pyrophosphate [chloroplast] + Adenosine 5-monophosphate [chloroplast] + [FA0705] CoA 18:1(9Z) [Oleoyl-CoA] [outerChloroplastEnvelopeMembrane]
   Genes: IHE45_04G004900
   KEGG R00390; MetaNetX MNXR146918

43. long chain fatty acyl-CoA synthetase (LACS_h4), EC 6.2.1.3
   Adenosine 5-triphosphate [chloroplast] + CoA [chloroplast] + [FA0101] FA 16:1(7Z) [chloroplastMembrane] => Diphosphate, Pyrophosphate [chloroplast] + Adenosine 5-monophosphate [chloroplast] + [FA0705] CoA 16:1(7Z) [cis-hexadec-7-enoyl-CoA] [chloroplastMembrane]
   Genes: IHE45_04G004900
   Rhea 30751, 30752; KEGG R01280; MetaNetX MNXR191008

44. long chain fatty acyl-CoA synthetase (LACS_h5), EC 6.2.1.3
   Adenosine 5-triphosphate [chloroplast] + CoA [chloroplast] + [FA0101] FA 16:2(7Z,10Z) [chloroplastMembrane] => Diphosphate, Pyrophosphate [chloroplast] + Adenosine 5-monophosphate [chloroplast] + [FA0705] CoA 16:2(7Z,10Z) [(7Z,10Z)-Hexadecadienoyl-CoA] [chloroplastMembrane]
   Genes: IHE45_04G004900
   Rhea 30751, 30752; KEGG R01280; MetaNetX MNXR191008

45. long chain fatty acyl-CoA synthetase (LACS_h6), EC 6.2.1.3
   Adenosine 5-triphosphate [chloroplast] + CoA [chloroplast] + [FA0101] FA 16:3(7Z,10Z,13Z) [chloroplastMembrane] => Diphosphate, Pyrophosphate [chloroplast] + Adenosine 5-monophosphate [chloroplast] + [FA0705] CoA 16:3(7Z,10Z,13Z) [(7Z,10Z,13Z)-Hexadecatrienoyl-CoA] [chloroplastMembrane]
   Genes: IHE45_04G004900
   Rhea 30751, 30752; KEGG R01280; MetaNetX MNXR191008

46. long chain fatty acyl-CoA synthetase (LACS_h7), EC 6.2.1.3
   Adenosine 5-triphosphate [chloroplast] + CoA [chloroplast] + [FA0101] FA 18:2(9Z,12Z) [chloroplastMembrane] => Diphosphate, Pyrophosphate [chloroplast] + Adenosine 5-monophosphate [chloroplast] + [FA0705] CoA 18:2(9Z,12Z) [Linoleoyl-CoA] [chloroplastMembrane]
   Genes: IHE45_04G004900
   KEGG R00390; MetaNetX MNXR146918

47. long chain fatty acyl-CoA synthetase (LACS_h8), EC 6.2.1.3
   Adenosine 5-triphosphate [chloroplast] + CoA [chloroplast] + [FA0101] FA 18:3(9Z,12Z,15Z) [chloroplastMembrane] => Diphosphate, Pyrophosphate [chloroplast] + Adenosine 5-monophosphate [chloroplast] + [FA0705] CoA 18:3(9Z,12Z,15Z) [Linolenoyl-CoA] [chloroplastMembrane]
   Genes: IHE45_04G004900
   KEGG R00390; MetaNetX MNXR146918